A KEGG organism pathway
Organism: Listeria ivanovii subsp. londoniensis WSLC 30151 (Prokaryotes > Bacteria > Bacilli > Listeria) (part 2 of 2)
The steps and any description are KEGG's general ones. This genome's genes are matched to them by orthology.

## Further reactions
* Acetyl-CoA <=> Malonyl-CoA. ATP + Acetyl-CoA + HCO3- <=> ADP + Orthophosphate + Malonyl-CoA (R00742, EC 6.4.1.2). Catalysed by acetyl-CoA carboxylase, biotin carboxylase subunit: JL53_07565; acetyl-CoA carboxylase carboxyl transferase subunit alpha: JL53_08700; acetyl-CoA carboxylase carboxyl transferase subunit beta: JL53_08705; acetyl-CoA carboxylase biotin carboxyl carrier protein: JL53_07560.
* Acetate <=> Acetyl-CoA. ATP + Acetate + CoA <=> AMP + Diphosphate + Acetyl-CoA (R00235, EC 6.2.1.1). Catalysed by acetyl-CoA synthetase: JL53_14735.
* cis-beta-D-Glucosyl-2-hydroxycinnamate <=> cis-2-Hydroxycinnamate. cis-beta-D-Glucosyl-2-hydroxycinnamate + H2O <=> cis-2-Hydroxycinnamate + D-Glucose (R04998, EC 3.2.1.21). Catalysed by beta-glucosidase: JL53_06325, JL53_08910, JL53_09655; beta-glucosidase: JL53_02215.
* Malonyl-CoA <=> Dodecanoyl-[acyl-carrier protein]. Malonyl-CoA + Acetyl-CoA <=> Dodecanoyl-[acyl-carrier protein] (R11671). Catalysed by 3-oxoacyl-[acyl-carrier protein] reductase: JL53_02480, fabG (JL53_07750), JL53_10085; enoyl-[acyl-carrier protein] reductase I: JL53_05595; [acyl-carrier-protein] S-malonyltransferase: JL53_10090.
* L-Aspartate <=> Oxaloacetate. L-Aspartate + 2-Oxoglutarate <=> Oxaloacetate + L-Glutamate (R00355, EC 2.6.1.1). Catalysed by aspartate aminotransferase: JL53_10575.
* Phosphoenolpyruvate + Glycerone <=> Pyruvate + Glycerone phosphate (R01012, EC 2.7.1.121). Catalysed by phosphoenolpyruvate---glycerone phosphotransferase subunit DhaK: JL53_02055, JL53_14605.
* sn-Glycerol 1-phosphate <=> Heptaprenylglyceryl phosphate. sn-Glycerol 1-phosphate + all-trans-Heptaprenyl diphosphate <=> Heptaprenylglyceryl phosphate + Diphosphate (R12699, EC 2.5.1.-). Catalysed by heptaprenylglyceryl phosphate synthase: JL53_09815.
* Heptaprenylglycerol <=> Diacetylheptaprenylglycerol. Heptaprenylglycerol + 2 Acetyl-CoA <=> Diacetylheptaprenylglycerol + 2 CoA (R12701, EC 2.3.1.-). Catalysed by heptaprenylglycerol acetyltransferase: JL53_13300.
* Pyruvate <=> Phosphoenolpyruvate. ATP + Pyruvate <=> ADP + Phosphoenolpyruvate (R00200, EC 2.7.1.40). Catalysed by pyruvate kinase: JL53_08690.
* Pyruvate <=> Acetyl-CoA. Pyruvate + CoA + NAD+ <=> Acetyl-CoA + CO2 + NADH + H+ (R00209, EC 1.2.1.104). Catalysed by pyruvate dehydrogenase E1 component subunit alpha: JL53_06005; pyruvate dehydrogenase E1 component subunit beta: JL53_06010; dihydrolipoyl dehydrogenase: JL53_06020, JL53_07635; pyruvate dehydrogenase E2 component (dihydrolipoyllysine-residue acetyltransferase): JL53_06015.
* Pyruvate <=> Acetyl-CoA. 2 Reduced ferredoxin + Acetyl-CoA + CO2 + 2 H+ <=> 2 Oxidized ferredoxin + Pyruvate + CoA (R01196, EC 1.2.7.1). Catalysed by pyruvate-ferredoxin/flavodoxin oxidoreductase: JL53_04800.
* L-Tyrosine <=> 3-(4-Hydroxyphenyl)pyruvate. L-Tyrosine + 2-Oxoglutarate <=> 3-(4-Hydroxyphenyl)pyruvate + L-Glutamate (R00734, EC 2.6.1.1, 2.6.1.9). Catalysed by aspartate aminotransferase: JL53_10575; histidinol-phosphate aminotransferase: JL53_10710.
* Dimethylallyl diphosphate <=> tRNA containing 6-isopentenyladenosine. Dimethylallyl diphosphate + tRNA adenine <=> Diphosphate + tRNA containing 6-isopentenyladenosine (R01122, EC 2.5.1.75). Catalysed by tRNA dimethylallyltransferase: JL53_07250.
* (S)-2-Acetolactate <=> (R)-Acetoin. (S)-2-Acetolactate <=> (R)-Acetoin + CO2 (R02948, EC 4.1.1.5). Catalysed by acetolactate decarboxylase: JL53_11040.
* 2-Oxoglutarate <=> Succinyl-CoA. 2-Oxoglutarate + CoA + NAD+ <=> Succinyl-CoA + CO2 + NADH + H+ (R08549, EC 1.2.1.105). Catalysed by dihydrolipoyl dehydrogenase: JL53_06020, JL53_07635.
* L-Glutamate <=> 2-Oxoglutarate. 2 L-Glutamate + NADP+ <=> L-Glutamine + 2-Oxoglutarate + NADPH + H+ (R00114, EC 1.4.1.13). Catalysed by glutamate synthase (NADPH) large chain: JL53_09680; glutamate synthase (NADPH) small chain: JL53_09675.
* L-Glutamate <=> L-Glutamyl 5-phosphate. ATP + L-Glutamate <=> ADP + L-Glutamyl 5-phosphate (R00239, EC 2.7.2.11). Catalysed by glutamate 5-kinase: JL53_07075.
* L-Glutamate <=> N-Acetyl-L-glutamate. Acetyl-CoA + L-Glutamate <=> CoA + N-Acetyl-L-glutamate (R00259, EC 2.3.1.1). Catalysed by glutamate N-acetyltransferase / amino-acid N-acetyltransferase: JL53_08795.
* N-Acetyl-L-glutamate <=> N-Acetyl-L-glutamate 5-phosphate. ATP + N-Acetyl-L-glutamate <=> ADP + N-Acetyl-L-glutamate 5-phosphate (R02649, EC 2.7.2.8). Catalysed by acetylglutamate kinase: JL53_08790.
* Uroporphyrinogen I <=> Coproporphyrinogen I. Uroporphyrinogen I <=> Coproporphyrinogen I + 4 CO2 (R04972, EC 4.1.1.37). Catalysed by uroporphyrinogen decarboxylase: JL53_12230.
* Coproporphyrinogen III <=> Coproporphyrin III. Coproporphyrinogen III + 3 Oxygen <=> Coproporphyrin III + 3 Hydrogen peroxide (R04178, EC 1.3.3.15). Catalysed by protoporphyrinogen/coproporphyrinogen III oxidase: JL53_05110.
* Heme <=> Heme O. Heme + H2O + trans,trans-Farnesyl diphosphate <=> Heme O + Diphosphate (R07411, EC 2.5.1.141). Catalysed by heme o synthase: JL53_11375.
* Heme O <=> Heme A. Heme O + H2O + 2 Acceptor <=> Heme A + 2 Reduced acceptor (R07412, EC 1.17.99.9). Catalysed by heme a synthase: JL53_11380.
* Heme <=> 5-Oxo-delta-bilirubin. Heme + 5 Reduced acceptor + 4 Oxygen <=> 5-Oxo-delta-bilirubin + Fe2+ + Formaldehyde + 5 Acceptor + 4 H2O (R10468, EC 1.14.99.48). Catalysed by heme oxygenase (staphylobilin-producing): JL53_02630.
* 3-Phospho-D-glycerate <=> 3-Phospho-D-glyceroyl phosphate. ATP + 3-Phospho-D-glycerate <=> ADP + 3-Phospho-D-glyceroyl phosphate (R01512, EC 2.7.2.3). Catalysed by phosphoglycerate kinase: JL53_13155.
* 3-Phospho-D-glycerate <=> 3-Phosphonooxypyruvate. 3-Phospho-D-glycerate + NAD+ <=> 3-Phosphonooxypyruvate + NADH + H+ (R01513, EC 1.1.1.95). Catalysed by D-3-phosphoglycerate dehydrogenase / 2-oxoglutarate reductase: JL53_00055.
* L-Serine <=> Pyruvate. L-Serine <=> Pyruvate + Ammonia (R00220, EC 4.3.1.17, 4.3.1.19). Catalysed by L-serine dehydratase: JL53_10110, JL53_10115; threonine dehydratase: JL53_11035.
* O-Phospho-L-serine <=> 3-Phosphonooxypyruvate. O-Phospho-L-serine + 2-Oxoglutarate <=> 3-Phosphonooxypyruvate + L-Glutamate (R04173, EC 2.6.1.52). Catalysed by phosphoserine aminotransferase: JL53_00060.
* L-Cystathionine <=> L-Homocysteine. L-Cystathionine + H2O <=> L-Homocysteine + Ammonia + Pyruvate (R01286, EC 4.4.1.13). Catalysed by cysteine-S-conjugate beta-lyase: JL53_09255; cysteine-S-conjugate beta-lyase: JL53_12730.
* L-Homocysteine <=> L-Methionine. 5-Methyltetrahydrofolate + L-Homocysteine <=> Tetrahydrofolate + L-Methionine (R00946, EC 2.1.1.13). Catalysed by methionine synthase / methylenetetrahydrofolate reductase (NADH): JL53_09250.
* 2-(2'-Methylthio)ethylmalic acid <=> 3-(2'-Methylthio)ethylmalic acid (R08620, EC 4.2.1.170). Catalysed by 3-isopropylmalate/(R)-2-methylmalate dehydratase large subunit: JL53_11025.
* 2-Oxo-5-methylthiopentanoic acid <=> Homomethionine. 2-Oxo-5-methylthiopentanoic acid + L-Amino acid <=> Homomethionine + 2-Oxo acid (R08622, EC 2.6.1.-). Catalysed by branched-chain amino acid aminotransferase: JL53_05640.
* L-Homocysteine <=> L-Methionine. 5-Methyltetrahydropteroyltri-L-glutamate + L-Homocysteine <=> Tetrahydropteroyltri-L-glutamate + L-Methionine (R04405, EC 2.1.1.14). Catalysed by 5-methyltetrahydropteroyltriglutamate--homocysteine methyltransferase: JL53_09265.
* D-Glycerate <=> 2-Phospho-D-glycerate. D-Glycerate + ATP <=> 2-Phospho-D-glycerate + ADP (R08572, EC 2.7.1.165). Catalysed by glycerate 2-kinase: JL53_00095.
* 2-Phospho-D-glycerate <=> Phosphoenolpyruvate. 2-Phospho-D-glycerate <=> Phosphoenolpyruvate + H2O (R00658, EC 4.2.1.11). Catalysed by enolase 1/2/3: eno (JL53_13140).
* 2-Phospho-D-glycerate <=> 3-Phospho-D-glycerate (R01518, EC 5.4.2.11, 5.4.2.12). Catalysed by 2,3-bisphosphoglycerate-dependent phosphoglycerate mutase: gpmA (JL53_12195); 2,3-bisphosphoglycerate-independent phosphoglycerate mutase: JL53_13145.
* Ammonia <=> Carbamoyl phosphate. ATP + Ammonia + HCO3- <=> ADP + Carbamoyl phosphate + H2O (R00150, EC 2.7.2.2). Catalysed by carbamate kinase: JL53_00375.
* Ammonia <=> L-Glutamine. L-Glutamine + H2O <=> L-Glutamate + Ammonia (R00256, EC 3.5.1.2, 6.3.5.5). Catalysed by carbamoyl-phosphate synthase large subunit: JL53_10245; carbamoyl-phosphate synthase small subunit: JL53_10250; phosphoribosylformylglycinamidine synthase subunit PurQ / glutaminase: JL53_09865.
* L-Proline <=> (S)-1-Pyrroline-5-carboxylate. L-Proline + NAD+ <=> (S)-1-Pyrroline-5-carboxylate + NADH + H+ (R01248, EC 1.5.1.2). Catalysed by pyrroline-5-carboxylate reductase: JL53_02395, JL53_07715.
* L-Proline <=> (S)-1-Pyrroline-5-carboxylate. L-Proline + NADP+ <=> (S)-1-Pyrroline-5-carboxylate + NADPH + H+ (R01251, EC 1.5.1.2). Catalysed by pyrroline-5-carboxylate reductase: JL53_02395, JL53_07715.
* ATP + Glycerol <=> ADP + sn-Glycerol 3-phosphate (R00847, EC 2.7.1.30). Catalysed by glycerol kinase: JL53_05915, glpK (JL53_08525).
* Links Glycerol and Glycerone. Glycerol + NAD+ <=> Glycerone + NADH + H+ (R01034, EC 1.1.1.6). Catalysed by glycerol dehydrogenase: JL53_02035.
* Phosphatidate <=> CDP-diacylglycerol. CTP + Phosphatidate <=> Diphosphate + CDP-diacylglycerol (R01799, EC 2.7.7.41). Catalysed by phosphatidate cytidylyltransferase: JL53_07360.
* Phosphatidate <=> 1-Acyl-sn-glycerol 3-phosphate. Phosphatidate + CoA <=> 1-Acyl-sn-glycerol 3-phosphate + Acyl-CoA (R02241, EC 2.3.1.51). Catalysed by 1-acyl-sn-glycerol-3-phosphate acyltransferase: JL53_09100.
* Phosphatidylcholine <=> 1,2-Diacyl-sn-glycerol. Phosphatidylcholine + H2O <=> 1,2-Diacyl-sn-glycerol + Choline phosphate (R01312, EC 3.1.4.3). Catalysed by phospholipase C: JL53_01420, JL53_06945.
* 1,2-Diacyl-sn-glycerol <=> Phosphatidate. ATP + 1,2-Diacyl-sn-glycerol <=> ADP + Phosphatidate (R02240, EC 2.7.1.107). Catalysed by diacylglycerol kinase (ATP): JL53_09780.
* Phosphatidylethanolamine <=> 1,2-Diacyl-sn-glycerol. Phosphatidylethanolamine + H2O <=> 1,2-Diacyl-sn-glycerol + Ethanolamine phosphate (R02052, EC 3.1.4.3). Catalysed by phospholipase C: JL53_01420, JL53_06945.
* ADP <=> ATP. ATP + NDP <=> ADP + Nucleoside triphosphate (R00331, EC 2.7.4.6). Catalysed by nucleoside-diphosphate kinase: JL53_10730.
* L-Glutamate 5-semialdehyde <=> L-Glutamyl 5-phosphate. L-Glutamate 5-semialdehyde + Orthophosphate + NADP+ <=> L-Glutamyl 5-phosphate + NADPH + H+ (R03313, EC 1.2.1.41). Catalysed by glutamate-5-semialdehyde dehydrogenase: proA (JL53_07070).
* N-Acetyl-L-glutamate 5-semialdehyde <=> N-Acetyl-L-glutamate 5-phosphate. N-Acetyl-L-glutamate 5-semialdehyde + Orthophosphate + NADP+ <=> N-Acetyl-L-glutamate 5-phosphate + NADPH + H+ (R03443, EC 1.2.1.38). Catalysed by N-acetyl-gamma-glutamyl-phosphate reductase: JL53_08800.
* sn-Glycerol 3-phosphate <=> Glycerone phosphate. sn-Glycerol 3-phosphate + NAD+ <=> Glycerone phosphate + NADH + H+ (R00842, EC 1.1.1.94). Catalysed by glycerol-3-phosphate dehydrogenase (NAD(P)+): gpsA (JL53_10765).
* sn-Glycerol 3-phosphate <=> Glycerone phosphate. sn-Glycerol 3-phosphate + NADP+ <=> Glycerone phosphate + NADPH + H+ (R00844, EC 1.1.1.94). Catalysed by glycerol-3-phosphate dehydrogenase (NAD(P)+): gpsA.
* sn-Glycerol 3-phosphate <=> Glycerone phosphate. sn-Glycerol 3-phosphate + FAD <=> Glycerone phosphate + FADH2 (R00848, EC 1.1.5.3). Catalysed by glycerol-3-phosphate dehydrogenase: JL53_07245.
* sn-Glycerol 3-phosphate <=> 1-Acyl-sn-glycerol 3-phosphate. Acyl phosphate + sn-Glycerol 3-phosphate <=> 1-Acyl-sn-glycerol 3-phosphate + Orthophosphate (R12241, EC 2.3.1.275). Catalysed by acyl phosphate:glycerol-3-phosphate acyltransferase: JL53_07205.
* D-Ribulose 5-phosphate <=> D-Xylulose 5-phosphate (R01529, EC 5.1.3.1). Catalysed by ribulose-phosphate 3-epimerase: JL53_04315, JL53_10140, JL53_14230, JL53_14240.
* 2-Polyprenyl-6-methoxy-1,4-benzoquinone <=> 2-Polyprenyl-3-methyl-6-methoxy-1,4-benzoquinone. 2-Polyprenyl-6-methoxy-1,4-benzoquinone + S-Adenosyl-L-methionine <=> 2-Polyprenyl-3-methyl-6-methoxy-1,4-benzoquinone + S-Adenosyl-L-homocysteine (R08774). Catalysed by demethylmenaquinone methyltransferase / 2-methoxy-6-polyprenyl-1,4-benzoquinol methylase: JL53_10740.
* D-Fructose 6-phosphate <=> D-Fructose 1,6-bisphosphate. ATP + D-Fructose 6-phosphate <=> ADP + D-Fructose 1,6-bisphosphate (R00756, EC 2.7.1.11). Catalysed by 6-phosphofructokinase 1: JL53_08695.
* D-Fructose 1,6-bisphosphate <=> Glycerone phosphate + D-Glyceraldehyde 3-phosphate (R01068, EC 4.1.2.13). Catalysed by fructose-bisphosphate aldolase, class II: JL53_02185, JL53_11845, JL53_11850.
* D-Glyceraldehyde 3-phosphate <=> Glycerone phosphate (R01015, EC 5.3.1.1). Catalysed by triosephosphate isomerase (TIM): JL53_02045, tpiA (JL53_13150).
* D-Glyceraldehyde 3-phosphate <=> 3-Phospho-D-glyceroyl phosphate. D-Glyceraldehyde 3-phosphate + Orthophosphate + NAD+ <=> 3-Phospho-D-glyceroyl phosphate + NADH + H+ (R01061, EC 1.2.1.12). Catalysed by glyceraldehyde 3-phosphate dehydrogenase (phosphorylating): JL53_13160.
* D-Glyceraldehyde 3-phosphate + D-Fructose 6-phosphate <=> D-Erythrose 4-phosphate + D-Xylulose 5-phosphate. D-Fructose 6-phosphate + D-Glyceraldehyde 3-phosphate <=> D-Erythrose 4-phosphate + D-Xylulose 5-phosphate (R01067, EC 2.2.1.1). Catalysed by transketolase: JL53_02025, JL53_05905, JL53_05910, JL53_07305, JL53_14235.
* D-Glyceraldehyde 3-phosphate + Sedoheptulose 7-phosphate <=> D-Xylulose 5-phosphate + D-Ribose 5-phosphate. Sedoheptulose 7-phosphate + D-Glyceraldehyde 3-phosphate <=> D-Ribose 5-phosphate + D-Xylulose 5-phosphate (R01641, EC 2.2.1.1). Catalysed by transketolase: JL53_02025, JL53_05905, JL53_05910, JL53_07305, JL53_14235.
* D-Ribose 5-phosphate <=> 5-Phospho-alpha-D-ribose 1-diphosphate. ATP + D-Ribose 5-phosphate <=> AMP + 5-Phospho-alpha-D-ribose 1-diphosphate (R01049, EC 2.7.6.1). Catalysed by ribose-phosphate pyrophosphokinase: JL53_01390, JL53_02690.
* D-Ribose 5-phosphate <=> D-Ribulose 5-phosphate (R01056, EC 5.3.1.6). Catalysed by ribose 5-phosphate isomerase A: JL53_05625; ribose 5-phosphate isomerase B: JL53_02040, JL53_04320, JL53_14245, JL53_14310.
* D-Glyceraldehyde 3-phosphate + Sedoheptulose 7-phosphate <=> D-Erythrose 4-phosphate + D-Fructose 6-phosphate. Sedoheptulose 7-phosphate + D-Glyceraldehyde 3-phosphate <=> D-Erythrose 4-phosphate + D-Fructose 6-phosphate (R08575, EC 2.2.1.2). Catalysed by transaldolase: JL53_02030, JL53_14880.
* D-Fructose 6-phosphate <=> D-Fructose 1,6-bisphosphate. D-Fructose 1,6-bisphosphate + H2O <=> D-Fructose 6-phosphate + Orthophosphate (R00762, EC 3.1.3.11). Catalysed by fructose-1,6-bisphosphatase III: JL53_04805.
* 2-Oxoadipate <=> Glutaryl-CoA. 2-Oxoadipate + CoA + NAD+ <=> Glutaryl-CoA + CO2 + NADH + H+ (R01933, EC 1.2.1.-). Catalysed by dihydrolipoyl dehydrogenase: JL53_06020, JL53_07635.
* Indole <=> L-Tryptophan. L-Serine + Indole <=> L-Tryptophan + H2O (R00674, EC 4.2.1.20). Catalysed by tryptophan synthase alpha chain: JL53_09000; tryptophan synthase beta chain: JL53_09005.
* 2,3,4,5-Tetrahydrodipicolinate <=> N-Acetyl-L-2-amino-6-oxopimelate. 2,3,4,5-Tetrahydrodipicolinate + Acetyl-CoA + H2O <=> N-Acetyl-L-2-amino-6-oxopimelate + CoA (R04364, EC 2.3.1.89). Catalysed by tetrahydrodipicolinate N-acetyltransferase: JL53_05800.
* L-Arginine <=> L-Citrulline. L-Arginine + H2O <=> L-Citrulline + Ammonia (R00552, EC 3.5.3.6). Catalysed by arginine deiminase: JL53_00395.
* Agmatine <=> N-Carbamoylputrescine. Agmatine + H2O <=> N-Carbamoylputrescine + Ammonia (R01416, EC 3.5.3.12). Catalysed by agmatine deiminase: JL53_00370, JL53_00380.
* Prephenate <=> 3-(4-Hydroxyphenyl)pyruvate. Prephenate + NAD+ <=> 3-(4-Hydroxyphenyl)pyruvate + CO2 + NADH + H+ (R01728, EC 1.3.1.12). Catalysed by prephenate dehydrogenase: JL53_10705.
* Isocitrate <=> Oxalosuccinate. Isocitrate + NADP+ <=> Oxalosuccinate + NADPH + H+ (R01899, EC 1.1.1.42). Catalysed by isocitrate dehydrogenase: JL53_08670.
* Oxalosuccinate <=> 2-Oxoglutarate. Oxalosuccinate <=> 2-Oxoglutarate + CO2 (R00268, EC 1.1.1.42). Catalysed by isocitrate dehydrogenase: JL53_08670.
* (S)-Malate <=> Fumarate. (S)-Malate <=> Fumarate + H2O (R01082, EC 4.2.1.2). Catalysed by fumarate hydratase, class II: JL53_12295.
* D-Glucose 1-phosphate <=> alpha-D-Glucose 6-phosphate (R00959, EC 5.4.2.2). Catalysed by phosphoglucomutase: JL53_13265.
* alpha-D-Glucose 6-phosphate <=> beta-D-Glucose 6-phosphate (R02739, EC 5.3.1.9). Catalysed by glucose-6-phosphate isomerase: JL53_12715.
* beta-D-Glucose 6-phosphate <=> D-Glucono-1,5-lactone 6-phosphate. beta-D-Glucose 6-phosphate + NADP+ <=> D-Glucono-1,5-lactone 6-phosphate + NADPH + H+ (R02736, EC 1.1.1.363, 1.1.1.49). Catalysed by glucose-6-phosphate 1-dehydrogenase: JL53_10970.
* D-Glucono-1,5-lactone 6-phosphate <=> 6-Phospho-D-gluconate. D-Glucono-1,5-lactone 6-phosphate + H2O <=> 6-Phospho-D-gluconate (R02035, EC 3.1.1.31). Catalysed by 6-phosphogluconolactonase: JL53_02975.
* 6-Phospho-D-gluconate <=> D-Ribulose 5-phosphate. 6-Phospho-D-gluconate + NADP+ <=> D-Ribulose 5-phosphate + CO2 + NADPH + H+ (R01528, EC 1.1.1.44). Catalysed by 6-phosphogluconate dehydrogenase: JL53_07660.
* 6-Phospho-D-gluconate <=> D-Ribulose 5-phosphate. 6-Phospho-D-gluconate + NAD+ <=> D-Ribulose 5-phosphate + CO2 + NADH + H+ (R10221, EC 1.1.1.343). Catalysed by 6-phosphogluconate dehydrogenase: JL53_07660.
* beta-D-Glucose 6-phosphate <=> D-Glucono-1,5-lactone 6-phosphate. beta-D-Glucose 6-phosphate + NAD+ <=> D-Glucono-1,5-lactone 6-phosphate + NADH + H+ (R10907, EC 1.1.1.363). Catalysed by glucose-6-phosphate 1-dehydrogenase: JL53_10970.
* alpha-D-Glucose 6-phosphate <=> beta-D-Fructose 6-phosphate (R02740, EC 5.3.1.9). Catalysed by glucose-6-phosphate isomerase: JL53_12715.
* alpha-D-Glucose 6-phosphate <=> D-Fructose 6-phosphate (R13199, EC 5.3.1.9). Catalysed by glucose-6-phosphate isomerase: JL53_12715.
* D-Glucose 1-phosphate <=> D-Glucose 6-phosphate (R08639, EC 5.4.2.2). Catalysed by phosphoglucomutase: JL53_13265.
* D-Glucose 6-phosphate <=> D-Glucose. ATP + D-Glucose <=> ADP + D-Glucose 6-phosphate (R00299, EC 2.7.1.2). Catalysed by glucokinase: JL53_02805, JL53_07475.
* D-Gluconic acid <=> 6-Phospho-D-gluconate. ATP + D-Gluconic acid <=> ADP + 6-Phospho-D-gluconate (R01737, EC 2.7.1.12). Catalysed by gluconokinase: JL53_14695.
* D-Glucose 6-phosphate <=> D-Fructose 6-phosphate (R00771, EC 5.3.1.9). Catalysed by glucose-6-phosphate isomerase: JL53_12715.
* 1D-myo-Inositol 3-phosphate <=> myo-Inositol. 1D-myo-Inositol 3-phosphate + H2O <=> myo-Inositol + Orthophosphate (R01187, EC 3.1.3.25). Catalysed by myo-inositol-1(or 4)-monophosphatase: JL53_06070.
* Starch <=> Maltose + Dextrin. Starch <=> Dextrin + Maltose (R02112, EC 3.2.1.133). Catalysed by cyclomaltodextrinase / maltogenic alpha-amylase / neopullulanase: JL53_11785.
* Maltodextrin <=> Maltose. Maltodextrin + H2O <=> Maltose (R11262, EC 3.2.1.133). Catalysed by cyclomaltodextrinase / maltogenic alpha-amylase / neopullulanase: JL53_11785.
* L-Homoserine <=> O-Succinyl-L-homoserine. Succinyl-CoA + L-Homoserine <=> CoA + O-Succinyl-L-homoserine (R01777, EC 2.3.1.46). Catalysed by homoserine O-acetyltransferase/O-succinyltransferase: JL53_03265.
* O-Succinyl-L-homoserine <=> Succinate + L-Cystathionine. O-Succinyl-L-homoserine + L-Cysteine <=> L-Cystathionine + Succinate (R03260, EC 2.5.1.48). Catalysed by cystathionine gamma-synthase: JL53_09260.
* L-Threonine <=> 2-Oxobutanoate. L-Threonine <=> 2-Oxobutanoate + Ammonia (R00996, EC 4.3.1.19). Catalysed by threonine dehydratase: JL53_11035.
* Penicillin <=> Penicilloic acid. Penicillin + H2O <=> Penicilloic acid (R06363, EC 3.5.2.6). Catalysed by beta-lactamase class A: JL53_01205.
* Fe-coproporphyrin III <=> Coproporphyrin III. Fe-coproporphyrin III + 2 H+ <=> Coproporphyrin III + Fe2+ (R11329, EC 4.99.1.9). Catalysed by protoporphyrin/coproporphyrin ferrochelatase: JL53_12225.
* Aminofructose 6-phosphate <=> Iminoerythrose 4-phosphate. Aminofructose 6-phosphate + D-Ribose 5-phosphate <=> Iminoerythrose 4-phosphate + Sedoheptulose 7-phosphate (R06590, EC 2.2.1.1). Catalysed by transketolase: JL53_02025, JL53_05905, JL53_05910, JL53_07305, JL53_14235.
* AMP <=> ADP. ATP + AMP <=> 2 ADP (R00127, EC 2.7.4.3). Catalysed by adenylate kinase: JL53_13990.
* IMP <=> 1-(5'-Phosphoribosyl)-5-formamido-4-imidazolecarboxamide. IMP + H2O <=> 1-(5'-Phosphoribosyl)-5-formamido-4-imidazolecarboxamide (R01127, EC 3.5.4.10). Catalysed by phosphoribosylaminoimidazolecarboxamide formyltransferase / IMP cyclohydrolase: purH (JL53_09840).
* IMP <=> Xanthosine 5'-phosphate. IMP + NAD+ + H2O <=> Xanthosine 5'-phosphate + NADH + H+ (R01130, EC 1.1.1.205). Catalysed by IMP dehydrogenase: JL53_01120, JL53_14950.
* Xanthosine 5'-phosphate <=> Xanthine. Xanthosine 5'-phosphate + Diphosphate <=> Xanthine + 5-Phospho-alpha-D-ribose 1-diphosphate (R02142, EC 2.4.2.22, 2.4.2.8). Catalysed by hypoxanthine phosphoribosyltransferase: JL53_01490; xanthine phosphoribosyltransferase: JL53_10500.
* Xanthosine 5'-phosphate <=> Xanthosine. Xanthosine 5'-phosphate + H2O <=> Xanthosine + Orthophosphate (R02719, EC 3.1.3.5). Catalysed by 5'-nucleotidase: JL53_01115.
* Xanthosine <=> Xanthine. Xanthosine + Orthophosphate <=> Xanthine + alpha-D-Ribose 1-phosphate (R02297, EC 2.4.2.1). Catalysed by purine-nucleoside phosphorylase: JL53_10855; purine-nucleoside phosphorylase: JL53_10350.
* L-Asparagine <=> L-Aspartate. L-Asparagine + H2O <=> L-Aspartate + Ammonia (R00485, EC 3.5.1.1). Catalysed by L-asparaginase: JL53_10785.
* L-Asparagine <=> L-Aspartate. ATP + L-Aspartate + L-Glutamine + H2O <=> AMP + Diphosphate + L-Asparagine + L-Glutamate (R00578, EC 6.3.5.4). Catalysed by asparagine synthase (glutamine-hydrolysing): JL53_09180.
* (S)-Lactate <=> Pyruvate. (S)-Lactate + NAD+ <=> Pyruvate + NADH + H+ (R00703, EC 1.1.1.27). Catalysed by L-lactate dehydrogenase: JL53_01440, ldh (JL53_08505), JL53_09195.
* Ethanol <=> Acetaldehyde. Ethanol + NAD+ <=> Acetaldehyde + NADH + H+ (R00754, EC 1.1.1.1). Catalysed by acetaldehyde dehydrogenase / alcohol dehydrogenase: JL53_09035.
* 5-Phosphoribosylamine <=> 5-Phospho-alpha-D-ribose 1-diphosphate. 5-Phosphoribosylamine + Diphosphate + L-Glutamate <=> L-Glutamine + 5-Phospho-alpha-D-ribose 1-diphosphate + H2O (R01072, EC 2.4.2.14). Catalysed by amidophosphoribosyltransferase: JL53_09855.
* L-Leucine <=> 4-Methyl-2-oxopentanoate. L-Leucine + 2-Oxoglutarate <=> 4-Methyl-2-oxopentanoate + L-Glutamate (R01090, EC 2.6.1.42). Catalysed by branched-chain amino acid aminotransferase: JL53_05640.
* alpha-D-Glucose <=> beta-D-Glucose (R01602, EC 5.1.3.3). Catalysed by aldose 1-epimerase: JL53_03040, JL53_13270.
* beta-D-Glucose <=> beta-D-Glucose 6-phosphate. ATP + beta-D-Glucose <=> ADP + beta-D-Glucose 6-phosphate (R01600, EC 2.7.1.2). Catalysed by glucokinase: JL53_02805, JL53_07475.
* Apo-[acyl-carrier protein] <=> Acyl-carrier protein. CoA + Apo-[acyl-carrier protein] <=> Adenosine 3',5'-bisphosphate + Acyl-carrier protein (R01625, EC 2.7.8.7). Catalysed by holo-[acyl-carrier protein] synthase: JL53_05115.
* alpha-D-Glucose <=> alpha-D-Glucose 6-phosphate. ATP + alpha-D-Glucose <=> ADP + alpha-D-Glucose 6-phosphate (R01786, EC 2.7.1.2). Catalysed by glucokinase: JL53_02805, JL53_07475.
* N-Acetylornithine <=> N-Acetyl-L-glutamate 5-semialdehyde. N-Acetylornithine + 2-Oxoglutarate <=> N-Acetyl-L-glutamate 5-semialdehyde + L-Glutamate (R02283, EC 2.6.1.11). Catalysed by acetylornithine/N-succinyldiaminopimelate aminotransferase: argD (JL53_08785).
* Prunasin <=> Mandelonitrile. Prunasin + H2O <=> Mandelonitrile + D-Glucose (R02558, EC 3.2.1.21). Catalysed by beta-glucosidase: JL53_06325, JL53_08910, JL53_09655; beta-glucosidase: JL53_02215.
* N6-Acetyl-LL-2,6-diaminoheptanedioate <=> LL-2,6-Diaminoheptanedioate. N6-Acetyl-LL-2,6-diaminoheptanedioate + H2O <=> Acetate + LL-2,6-Diaminoheptanedioate (R02733, EC 3.5.1.47). Catalysed by N-acetyldiaminopimelate deacetylase: JL53_05805.
* Prunasin <=> Amygdalin. Prunasin + D-Glucose <=> Amygdalin + H2O (R02985, EC 3.2.1.21). Catalysed by beta-glucosidase: JL53_06325, JL53_08910, JL53_09655; beta-glucosidase: JL53_02215.
* Links (S)-2-Methylbutanoyl-CoA and CoA. (S)-2-Methylbutanoyl-CoA + Enzyme N6-(dihydrolipoyl)lysine <=> CoA + [Dihydrolipoyllysine-residue (2-methylpropanoyl)transferase] S-(2-methylbutanoyl)dihydrolipoyllysine (R03174, EC 2.3.1.168). Catalysed by 2-oxoisovalerate dehydrogenase E2 component (dihydrolipoyl transacylase): JL53_07650.
* 5-Phosphoribosylamine <=> 5'-Phosphoribosylglycinamide. ATP + 5-Phosphoribosylamine + Glycine <=> ADP + Orthophosphate + 5'-Phosphoribosylglycinamide (R04144, EC 6.3.4.13). Catalysed by phosphoribosylamine---glycine ligase: JL53_09835.
* 5'-Phosphoribosylglycinamide <=> 5'-Phosphoribosyl-N-formylglycinamide. 10-Formyltetrahydrofolate + 5'-Phosphoribosylglycinamide <=> Tetrahydrofolate + 5'-Phosphoribosyl-N-formylglycinamide (R04325, EC 2.1.2.2). Catalysed by phosphoribosylglycinamide formyltransferase 1: JL53_09845.
* 5'-Phosphoribosyl-N-formylglycinamide <=> 2-(Formamido)-N1-(5'-phosphoribosyl)acetamidine. ATP + 5'-Phosphoribosyl-N-formylglycinamide + L-Glutamine + H2O <=> ADP + Orthophosphate + 2-(Formamido)-N1-(5'-phosphoribosyl)acetamidine + L-Glutamate (R04463, EC 6.3.5.3). Catalysed by phosphoribosylformylglycinamidine synthase subunit PurS: JL53_09870; phosphoribosylformylglycinamidine synthase subunit PurQ / glutaminase: JL53_09865; phosphoribosylformylglycinamidine synthase subunit PurL: JL53_09860.
* 2-(Formamido)-N1-(5'-phosphoribosyl)acetamidine <=> Aminoimidazole ribotide. ATP + 2-(Formamido)-N1-(5'-phosphoribosyl)acetamidine <=> ADP + Orthophosphate + Aminoimidazole ribotide (R04208, EC 6.3.3.1). Catalysed by phosphoribosylformylglycinamidine cyclo-ligase: JL53_09850.
* Aminoimidazole ribotide <=> 5-Carboxyamino-1-(5-phospho-D-ribosyl)imidazole. ATP + Aminoimidazole ribotide + HCO3- <=> ADP + Orthophosphate + 5-Carboxyamino-1-(5-phospho-D-ribosyl)imidazole (R07404, EC 6.3.4.18). Catalysed by 5-(carboxyamino)imidazole ribonucleotide synthase: JL53_09885.
* 5-Carboxyamino-1-(5-phospho-D-ribosyl)imidazole <=> 1-(5-Phospho-D-ribosyl)-5-amino-4-imidazolecarboxylate (R07405, EC 5.4.99.18). Catalysed by 5-(carboxyamino)imidazole ribonucleotide mutase: JL53_09890.
* 1-(5-Phospho-D-ribosyl)-5-amino-4-imidazolecarboxylate <=> 1-(5'-Phosphoribosyl)-5-amino-4-(N-succinocarboxamide)-imidazole. ATP + 1-(5-Phospho-D-ribosyl)-5-amino-4-imidazolecarboxylate + L-Aspartate <=> ADP + Orthophosphate + 1-(5'-Phosphoribosyl)-5-amino-4-(N-succinocarboxamide)-imidazole (R04591, EC 6.3.2.6). Catalysed by phosphoribosylaminoimidazole-succinocarboxamide synthase: JL53_09875.
* 1-(5'-Phosphoribosyl)-5-amino-4-(N-succinocarboxamide)-imidazole <=> 1-(5'-Phosphoribosyl)-5-amino-4-imidazolecarboxamide. 1-(5'-Phosphoribosyl)-5-amino-4-(N-succinocarboxamide)-imidazole <=> Fumarate + 1-(5'-Phosphoribosyl)-5-amino-4-imidazolecarboxamide (R04559, EC 4.3.2.2). Catalysed by adenylosuccinate lyase: JL53_09880.
* 1-(5'-Phosphoribosyl)-5-amino-4-imidazolecarboxamide <=> 1-(5'-Phosphoribosyl)-5-formamido-4-imidazolecarboxamide. 10-Formyltetrahydrofolate + 1-(5'-Phosphoribosyl)-5-amino-4-imidazolecarboxamide <=> Tetrahydrofolate + 1-(5'-Phosphoribosyl)-5-formamido-4-imidazolecarboxamide (R04560, EC 2.1.2.3). Catalysed by phosphoribosylaminoimidazolecarboxamide formyltransferase / IMP cyclohydrolase: purH.
* N6-Acetyl-LL-2,6-diaminoheptanedioate <=> N-Acetyl-L-2-amino-6-oxopimelate. N6-Acetyl-LL-2,6-diaminoheptanedioate + 2-Oxoglutarate <=> N-Acetyl-L-2-amino-6-oxopimelate + L-Glutamate (R04467, EC 2.6.1.-). Catalysed by aminotransferase: JL53_05775.
* 2-Octaprenyl-6-methoxy-1,4-benzoquinone <=> 2-Octaprenyl-3-methyl-6-methoxy-1,4-benzoquinone. 2-Octaprenyl-6-methoxy-1,4-benzoquinone + S-Adenosyl-L-methionine <=> 2-Octaprenyl-3-methyl-6-methoxy-1,4-benzoquinone + S-Adenosyl-L-homocysteine (R04990). Catalysed by demethylmenaquinone methyltransferase / 2-methoxy-6-polyprenyl-1,4-benzoquinol methylase: JL53_10740.
* Links Sinigrin and Sinigrin-6-phosphate. Sinigrin + Protein N(pi)-phospho-L-histidine <=> Sinigrin-6-phosphate + Protein histidine (R13791, EC 2.7.1.-). Catalysed by beta-glucoside PTS system EIICBA component: JL53_00315, JL53_00940, JL53_02085, JL53_03175, JL53_05920, JL53_15000.
* UDP-glucose <=> D-Glucose 1-phosphate. UTP + D-Glucose 1-phosphate <=> Diphosphate + UDP-glucose (R00289, EC 2.7.7.9). Catalysed by UTP--glucose-1-phosphate uridylyltransferase: JL53_06165.
* D-Fructose <=> D-Fructose 6-phosphate. ATP + D-Fructose <=> ADP + D-Fructose 6-phosphate (R00760, EC 2.7.1.4). Catalysed by fructokinase: JL53_04680.
* Sucrose <=> D-Fructose. Sucrose + H2O <=> D-Fructose + D-Glucose (R00801, EC 3.2.1.20). Catalysed by alpha-glucosidase: JL53_01310.
* (S)-3-Methyl-2-oxopentanoic acid + Enzyme N6-(lipoyl)lysine <=> [Dihydrolipoyllysine-residue (2-methylpropanoyl)transferase] S-(2-methylbutanoyl)dihydrolipoyllysine + CO2 (R04225, EC 1.2.4.4). Catalysed by 2-oxoisovalerate dehydrogenase E1 component subunit alpha: JL53_07640; 2-oxoisovalerate dehydrogenase E1 component subunit beta: JL53_07645.
* Enzyme N6-(dihydrolipoyl)lysine + NAD+ <=> Enzyme N6-(lipoyl)lysine + NADH + H+ (R07618, EC 1.8.1.4). Catalysed by dihydrolipoyl dehydrogenase: JL53_06020, JL53_07635.
* Sinigrin-6-phosphate + H2O <=> Allyl isothiocyanate + Sulfate + D-Glucose 6-phosphate (R13792, EC 3.2.1.86). Catalysed by 6-phospho-beta-glucosidase: JL53_00270, JL53_00945, JL53_01780, JL53_01835, JL53_02015, JL53_02090, JL53_03125, JL53_05295, JL53_14965, JL53_14995.

## Other genes on the map
* JL53_10405: pyruvate phosphate dikinase [K01006; EC 2.7.9.1]
* JL53_10095: phosphate acyltransferase [K03621; EC 2.3.1.274]
* JL53_06145: autolysin [K23989; EC 3.2.1.96]

This pathway is Biosynthesis of secondary metabolites - Listeria ivanovii subsp. londoniensis WSLC 30151.
KEGG pathway lio01110

## Modules complete in this genome
* Valine/isoleucine biosynthesis, pyruvate => valine / 2-oxobutanoate => isoleucine (M00019)
* Cysteine biosynthesis, serine => cysteine (M00021)
* Shikimate pathway, phosphoenolpyruvate + erythrose-4P => chorismate (M00022)
* Tryptophan biosynthesis, chorismate => tryptophan (M00023)
* C10-C20 isoprenoid biosynthesis, bacteria (M00364)
* Histidine biosynthesis, PRPP => histidine (M00026)
* Menaquinone biosynthesis, chorismate (+ polyprenyl-PP) => menaquinol (M00116)
* Pantothenate biosynthesis, valine/L-aspartate => pantothenate (M00119)
* Threonine biosynthesis, aspartate => homoserine => threonine (M00018)
* Leucine biosynthesis, 2-oxoisovalerate => 2-oxoisocaproate (M00432)

## Related pathways
* Glycolysis / Gluconeogenesis; Citrate cycle (TCA cycle); Pentose phosphate pathway; Ascorbate and aldarate metabolism; Ubiquinone and other terpenoid-quinone biosynthesis; Arginine biosynthesis; Purine metabolism; Alanine, aspartate and glutamate metabolism; Glycine, serine and threonine metabolism; Monobactam biosynthesis; Cysteine and methionine metabolism; Valine, leucine and isoleucine degradation; Valine, leucine and isoleucine biosynthesis; Lysine biosynthesis; Carbapenem biosynthesis; Histidine metabolism; Tryptophan metabolism; Phenylalanine, tyrosine and tryptophan biosynthesis; Novobiocin biosynthesis; Cyanoamino acid metabolism; Starch and sucrose metabolism; Streptomycin biosynthesis; Glycerophospholipid metabolism; Glyoxylate and dicarboxylate metabolism; Butanoate metabolism; Riboflavin metabolism; Pantothenate and CoA biosynthesis; Porphyrin metabolism; Terpenoid backbone biosynthesis; Carotenoid biosynthesis; Biosynthesis of various plant secondary metabolites
